Metabolic pathways - Acanthisitta chloris (rifleman) (part 12 of 12)
KEGG pathway achl01100
Organism: Acanthisitta chloris (rifleman) (Eukaryotes > Animals > Birds > Passeriformes)
Projected from a reference pathway through KEGG orthologs, so not all of it need apply to this organism.

## Further reactions
D-Urobilinogen <=> Bilirubin beta-diglucuronide. Bilirubin beta-diglucuronide + 2 H2O + 3 Reduced acceptor <=> D-Urobilinogen + 2 D-Glucuronate + 3 Acceptor (R04979, EC 3.2.1.31). Catalysed by beta-glucuronidase: GUSB.
GA1 <=> GA2. GA1 + H2O <=> GA2 + D-Galactose (R05112, EC 3.2.1.23). Catalysed by beta-galactosidase: GLB1.
GA2 <=> Lactosylceramide. GA2 + H2O <=> Lactosylceramide + N-Acetyl-D-galactosamine (R03492, EC 3.2.1.52). Catalysed by hexosaminidase: HEXB, HEXA.
trans-3-Chloroacrylic acid <=> trans-3-Chloroallyl aldehyde. trans-3-Chloroallyl aldehyde + H2O <=> trans-3-Chloroacrylic acid + 2 H+ (R05237, EC 1.2.1.3). Catalysed by aldehyde dehydrogenase (NAD+): ALDH2, 103811617.
trans-3-Chloroallyl aldehyde <=> trans-3-Chloro-2-propene-1-ol. trans-3-Chloro-2-propene-1-ol + NAD+ <=> trans-3-Chloroallyl aldehyde + NADH + H+ (R05233, EC 1.1.1.1). Catalysed by S-(hydroxymethyl)glutathione dehydrogenase / alcohol dehydrogenase: ADH5.
cis-3-Chloroacrylic acid <=> cis-3-Chloroallyl aldehyde. cis-3-Chloroallyl aldehyde + H2O <=> cis-3-Chloroacrylic acid + 2 H+ (R05238, EC 1.2.1.3). Catalysed by aldehyde dehydrogenase (NAD+): ALDH2, 103811617.
cis-3-Chloroallyl aldehyde <=> cis-3-Chloro-2-propene-1-ol. cis-3-Chloro-2-propene-1-ol + NAD+ <=> cis-3-Chloroallyl aldehyde + NADH + H+ (R05234, EC 1.1.1.1). Catalysed by S-(hydroxymethyl)glutathione dehydrogenase / alcohol dehydrogenase: ADH5.
Chloroacetic acid <=> Chloroacetaldehyde. Chloroacetaldehyde + NAD+ + H2O <=> Chloroacetic acid + NADH + H+ (R05286, EC 1.2.1.3). Catalysed by aldehyde dehydrogenase (NAD+): ALDH2, 103811617.
cis-2-Chloro-4-carboxymethylenebut-2-en-1,4-olide <=> 2-Chloromaleylacetate. cis-2-Chloro-4-carboxymethylenebut-2-en-1,4-olide + H2O <=> 2-Chloromaleylacetate (R05511, EC 3.1.1.45). Catalysed by carboxymethylenebutenolidase: 103799064, CMBL.
1-Phosphatidyl-1D-myo-inositol 3,5-bisphosphate <=> 1-Phosphatidyl-1D-myo-inositol 3-phosphate. ATP + 1-Phosphatidyl-1D-myo-inositol 3-phosphate <=> ADP + 1-Phosphatidyl-1D-myo-inositol 3,5-bisphosphate (R05802, EC 2.7.1.150). Catalysed by 1-phosphatidylinositol-3-phosphate 5-kinase: 103804250.
Sialyl-Tn antigen <=> Tn antigen. CMP-N-acetylneuraminate + Tn antigen <=> CMP + Sialyl-Tn antigen (R05911, EC 2.4.3.3). Catalysed by alpha-N-acetylgalactosaminide alpha-2,6-sialyltransferase (sialyltransferase 7A): ST6GALNAC1.
GT1aalpha <=> GD1a. CMP-N-acetylneuraminate + GD1a <=> CMP + GT1aalpha (R05945). Catalysed by N-acetylgalactosaminide alpha-2,6-sialyltransferase (sialyltransferase 7F): ST6GALNAC6 (103799610).
GQ1balpha <=> GT1b. CMP-N-acetylneuraminate + GT1b <=> CMP + GQ1balpha (R05951). Catalysed by N-acetylgalactosaminide alpha-2,6-sialyltransferase (sialyltransferase 7F): ST6GALNAC6.
GD1a <=> GM1b. CMP-N-acetylneuraminate + GM1b <=> CMP + GD1a (R05959, EC 2.4.3.7). Catalysed by N-acetylgalactosaminide alpha-2,6-sialyltransferase (sialyltransferase 7C): ST6GALNAC3; N-acetylgalactosaminide alpha-2,6-sialyltransferase (sialyltransferase 7D): ST6GALNAC4; N-acetylgalactosaminide alpha-2,6-sialyltransferase (sialyltransferase 7E): ST6GALNAC5 (103807262); N-acetylgalactosaminide alpha-2,6-sialyltransferase (sialyltransferase 7F): ST6GALNAC6.
Forssman antigen <=> Globoside. UDP-N-acetyl-D-galactosamine + Globoside <=> UDP + Forssman antigen (R05965, EC 2.4.1.88). Catalysed by globoside alpha-N-acetylgalactosaminyltransferase: 103812068.
Forssman antigen <=> Globoside. H2O + Forssman antigen <=> N-Acetyl-D-galactosamine + Globoside (R05966, EC 3.2.1.49). Catalysed by alpha-N-acetylgalactosaminidase: NAGA (103802046).
Sialyl-3-paragloboside <=> IV3NeuAc,III3Fuc-nLc4Cer. GDP-L-fucose + Sialyl-3-paragloboside <=> GDP + IV3NeuAc,III3Fuc-nLc4Cer (R06075, EC 2.4.1.65, 2.4.1.-). Catalysed by galactoside 3(4)-fucosyltransferase 3: 103799887; galactoside alpha-1,3-fucosyltransferase 7: FUT7 (103811495).
Fuc-Lc4Cer <=> Lc4Cer. GDP-L-fucose + Lc4Cer <=> GDP + Fuc-Lc4Cer (R06155, EC 2.4.1.65). Catalysed by galactoside 3(4)-fucosyltransferase 3: 103799887.
Type IA glycolipid <=> ALeb glycolipid. GDP-L-fucose + Type IA glycolipid <=> GDP + ALeb glycolipid (R06162, EC 2.4.1.65). Catalysed by galactoside 3(4)-fucosyltransferase 3: 103799887.
20-HETE <=> Arachidonate. Arachidonate + [Reduced NADPH---hemoprotein reductase] + Oxygen <=> 20-HETE + [Oxidized NADPH---hemoprotein reductase] + H2O (R07041, EC 1.14.14.80). Catalysed by long-chain fatty acid omega-monooxygenase: 103798446.
11H-14,15-EETA <=> 15(S)-HPETE. 15(S)-HPETE <=> 11H-14,15-EETA (R07043, EC 1.14.14.1). Catalysed by cytochrome P450 family 2 subfamily C: 103805798; cytochrome P450 family 2 subfamily J: 103807106.
15(S)-HPETE <=> 15H-11,12-EETA (R07042, EC 1.14.14.1). Catalysed by cytochrome P450 family 2 subfamily C: 103805798; cytochrome P450 family 2 subfamily J: 103807106.
15H-11,12-EETA <=> 11,12,15-THETA. 15H-11,12-EETA + H2O <=> 11,12,15-THETA (R07044, EC 1.14.14.1). Catalysed by cytochrome P450 family 2 subfamily J: 103807106.
11H-14,15-EETA <=> 11,14,15-THETA. 11H-14,15-EETA + H2O <=> 11,14,15-THETA (R07045, EC 1.14.14.1). Catalysed by cytochrome P450 family 2 subfamily J: 103807106.
19(S)-HETE <=> Arachidonate. Arachidonate + [Reduced NADPH---hemoprotein reductase] + Oxygen <=> 19(S)-HETE + [Oxidized NADPH---hemoprotein reductase] + H2O (R07046, EC 1.14.14.1, 1.14.14.80). Catalysed by cytochrome P450 family 2 subfamily J: 103807106; long-chain fatty acid omega-monooxygenase: 103798446.
9(10)-EpOME <=> Linoleate. Linoleate + Oxygen + NADPH + H+ <=> 9(10)-EpOME + NADP+ + H2O (R07055, EC 1.14.14.1). Catalysed by cytochrome P450 family 2 subfamily C: 103805798; cytochrome P450 family 2 subfamily J: 103807106; cytochrome P450 family 3 subfamily A: 103804084, 103804579.
12(13)-EpOME <=> Linoleate. Linoleate + Oxygen + NADPH + H+ <=> 12(13)-EpOME + NADP+ + H2O (R07056, EC 1.14.14.1). Catalysed by cytochrome P450 family 2 subfamily C: 103805798; cytochrome P450 family 2 subfamily J: 103807106; cytochrome P450 family 3 subfamily A: 103804084, 103804579.
1-(1-Alkenyl)-sn-glycero-3-phosphoethanolamine <=> O-1-Alk-1-enyl-2-acyl-sn-glycero-3-phosphoethanolamine. O-1-Alk-1-enyl-2-acyl-sn-glycero-3-phosphoethanolamine + H2O <=> 1-(1-Alkenyl)-sn-glycero-3-phosphoethanolamine + Carboxylate (R07379, EC 3.1.1.4). Catalysed by secretory phospholipase A2: PLA2G12A, 103802698, PLA2G10, PLA2G12B, 103805714, PLA2G2D, 103806782, PLA2G1B; cytosolic phospholipase A2: 103800283, PLA2G4F, 103801366, 103801367, 103801370, PLA2G4B, PLA2G4A; calcium-independent phospholipase A2: PLA2G6.
1-(1-Alkenyl)-sn-glycero-3-phosphoethanolamine <=> 1-(1-Alkenyl)-sn-glycerol. 1-(1-Alkenyl)-sn-glycero-3-phosphoethanolamine + H2O <=> 1-(1-Alkenyl)-sn-glycerol + Ethanolamine phosphate (R07380, EC 3.1.4.-). Catalysed by ectonucleotide pyrophosphatase/phosphodiesterase family member 6: ENPP6 (103798049).
1-(1-Alkenyl)-sn-glycero-3-phosphoethanolamine <=> 1-(1-Alkenyl)-sn-glycero-3-phosphate. 1-(1-Alkenyl)-sn-glycero-3-phosphoethanolamine + H2O <=> 1-(1-Alkenyl)-sn-glycero-3-phosphate + Ethanolamine (R07388, EC 3.1.4.39). Catalysed by ectonucleotide pyrophosphatase/phosphodiesterase family member 2: ENPP2 (103799021); lysophospholipase D: GDPD1 (103797359).
4-Fluoromuconolactone <=> 2-Maleylacetate. 4-Fluoromuconolactone + H2O <=> 2-Maleylacetate + Hydrofluoric acid (R08121, EC 3.1.1.45). Catalysed by carboxymethylenebutenolidase: 103799064, CMBL.
9-cis-Retinal <=> 9-cis-Retinoic acid. 9-cis-Retinal + Oxygen + H2O <=> 9-cis-Retinoic acid + Hydrogen peroxide (R08384, EC 1.2.3.1). Catalysed by aldehyde oxidase: AOX1.
9-cis-Retinal <=> 9-cis-Retinoic acid. 9-cis-Retinal + NAD+ + H2O <=> 9-cis-Retinoic acid + NADH + H+ (R08385, EC 1.2.1.36). Catalysed by retinal dehydrogenase: 103797339, ALDH1A3, 103801309.
9-cis-Retinol <=> 9-cis-Retinal. 9-cis-Retinol + NADP+ <=> 9-cis-Retinal + NADPH + H+ (R08383, EC 1.1.1.-). Catalysed by retinol dehydrogenase 12: 103808926.
Allopregnanolone <=> 5alpha-Pregnane-3alpha,17alpha-diol-20-one. Allopregnanolone + [Reduced NADPH---hemoprotein reductase] + Oxygen <=> 5alpha-Pregnane-3alpha,17alpha-diol-20-one + [Oxidized NADPH---hemoprotein reductase] + H2O (R13213, EC 1.14.14.19). Catalysed by steroid 17alpha-monooxygenase / 17alpha-hydroxyprogesterone deacetylase: 103809385.
N-Acetyl-D-galactosamine <=> N-Acetyl-alpha-D-galactosamine 1-phosphate. N-Acetyl-D-galactosamine + ATP <=> N-Acetyl-alpha-D-galactosamine 1-phosphate + ADP (R08967, EC 2.7.1.157). Catalysed by N-acetylgalactosamine kinase: GALK2 (103812121).
Links Long-chain acyl-CoA and CoA. Long-chain acyl-CoA + H2O <=> Long-chain fatty acid + CoA (R09450, EC 3.1.2.2). Catalysed by acyl-coenzyme A thioesterase 7: ACOT7; acyl-coenzyme A thioesterase MBLAC2: MBLAC2 (103806006).
Phosphatidylinositol-3,4,5-trisphosphate <=> 1-Phosphatidyl-1D-myo-inositol 3,4-bisphosphate. Phosphatidylinositol-3,4,5-trisphosphate + H2O <=> 1-Phosphatidyl-1D-myo-inositol 3,4-bisphosphate + Orthophosphate (R09827, EC 3.1.3.36, 3.1.3.86). Catalysed by inositol polyphosphate 5-phosphatase INPP5B/F: OCRL, INPP5B; phosphatidylinositol-3,4,5-trisphosphate 5-phosphatase 1: INPP5D (103811558); phosphatidylinositol-3,4,5-trisphosphate 5-phosphatase 2: 103811540; inositol polyphosphate 5-phosphatase INPP5E: INPP5E; synaptojanin: SYNJ1, SYNJ2.
Leukotriene C4 <=> Leukotriene D4. Leukotriene C4 + H2O <=> Leukotriene D4 + L-Glutamate (R09875, EC 3.4.19.14). Catalysed by gamma-glutamyltranspeptidase / glutathione hydrolase / leukotriene-C4 hydrolase: GGT5, GGT1.
2,3-Epoxymenaquinone <=> Menaquinone. 2,3-Epoxymenaquinone + Dithiothreitol <=> Menaquinone + Oxidized dithiothreitol + H2O (R09992, EC 1.17.4.4). Catalysed by vitamin-K-epoxide reductase (warfarin-sensitive): VKORC1L1.
N-Acetylaspartylglutamylglutamate <=> N-Acetylaspartylglutamate. N-Acetylaspartylglutamylglutamate + H2O <=> N-Acetylaspartylglutamate + L-Glutamate (R10688, EC 3.4.17.21). Catalysed by glutamate carboxypeptidase II (folate hydrolase 1): 103810521.
N-Acetylaspartylglutamate <=> N-Acetyl-L-aspartate. ATP + N-Acetyl-L-aspartate + L-Glutamate <=> ADP + Orthophosphate + N-Acetylaspartylglutamate (R10678, EC 6.3.2.41). Catalysed by beta-citrylglutamate/N-acetylaspartylglutamate synthase: RIMKLB.
N-Acetylaspartylglutamate <=> N-Acetyl-L-aspartate. N-Acetylaspartylglutamate + H2O <=> N-Acetyl-L-aspartate + L-Glutamate (R10687, EC 3.4.17.21). Catalysed by glutamate carboxypeptidase II (folate hydrolase 1): 103810521.
Very-long-chain (3R)-3-hydroxyacyl-CoA <=> Very-long-chain trans-2,3-dehydroacyl-CoA. Very-long-chain (3R)-3-hydroxyacyl-CoA <=> Very-long-chain trans-2,3-dehydroacyl-CoA + H2O (R10827, EC 4.2.1.134). Catalysed by very-long-chain (3R)-3-hydroxyacyl-CoA dehydratase: HACD4 (103798611), HACD1 (103801351), HACD2 (103803656), HACD3 (103803857).
1-Phosphatidyl-1D-myo-inositol 3,5-bisphosphate <=> 1-Phosphatidyl-1D-myo-inositol 5-phosphate. 1-Phosphatidyl-1D-myo-inositol 3,5-bisphosphate + H2O <=> 1-Phosphatidyl-1D-myo-inositol 5-phosphate + Orthophosphate (R10928, EC 3.1.3.95). Catalysed by myotubularin: MTM1; myotubularin-related protein 1/2: MTMR1 (103800887), MTMR2 (103803215); myotubularin-related protein 3/4: MTMR4 (103800985), MTMR3 (103802081); myotubularin-related protein 6/7/8: 103799322, MTMR8 (103804730), MTMR6 (103806753); myotubularin-related protein 14: MTMR14 (103800158).
1-Phosphatidyl-1D-myo-inositol 5-phosphate <=> 1-Phosphatidyl-D-myo-inositol 4,5-bisphosphate. ATP + 1-Phosphatidyl-1D-myo-inositol 5-phosphate <=> ADP + 1-Phosphatidyl-D-myo-inositol 4,5-bisphosphate (R05803, EC 2.7.1.149). Catalysed by 1-phosphatidylinositol-5-phosphate 4-kinase: PIP4K2B (103797481), PIP4K2C (103803112).
(S)-2-Aminobutanoate <=> 2-Oxobutanoate. (S)-2-Aminobutanoate + 2-Oxoglutarate <=> 2-Oxobutanoate + L-Glutamate (R10991, EC 2.6.1.42). Catalysed by branched-chain amino acid aminotransferase: BCAT1.
(S)-2-Aminobutanoate <=> 2-Oxobutanoate. L-Alanine + 2-Oxobutanoate <=> Pyruvate + (S)-2-Aminobutanoate (R10992, EC 2.6.1.44). Catalysed by alanine-glyoxylate transaminase / (R)-3-amino-2-methylpropionate-pyruvate transaminase: AGXT2.
(S)-2-Aminobutanoate <=> gamma-L-Glutamyl-L-2-aminobutyrate. ATP + L-Glutamate + (S)-2-Aminobutanoate <=> ADP + Orthophosphate + gamma-L-Glutamyl-L-2-aminobutyrate (R10993, EC 6.3.2.2). Catalysed by glutamate---cysteine ligase catalytic subunit: GCLC; glutamate---cysteine ligase regulatory subunit: GCLM.
gamma-L-Glutamyl-L-2-aminobutyrate <=> Ophthalmate. ATP + gamma-L-Glutamyl-L-2-aminobutyrate + Glycine <=> ADP + Orthophosphate + Ophthalmate (R10994, EC 6.3.2.3). Catalysed by glutathione synthase: GSS.
1-Phosphatidyl-1D-myo-inositol 3,5-bisphosphate <=> 1-Phosphatidyl-1D-myo-inositol 3-phosphate. 1-Phosphatidyl-1D-myo-inositol 3,5-bisphosphate + H2O <=> 1-Phosphatidyl-1D-myo-inositol 3-phosphate + Orthophosphate (R12124, EC 3.1.3.-). Catalysed by phosphatidylinositol 3,5-bisphosphate 5-phosphatase: FIG4 (103804198).
Polyprenol <=> Dolichol. Dolichol + NADP+ <=> Polyprenol + NADPH + H+ (R12299, EC 1.3.1.94). Catalysed by 3-oxo-5-alpha-steroid 4-dehydrogenase 3 / polyprenol reductase: SRD5A3.
Dolichol <=> Dolichyl phosphate. CTP + Dolichol <=> CDP + Dolichyl phosphate (R01018, EC 2.7.1.108). Catalysed by dolichol kinase: DOLK (103801898).
Dolichol <=> Dolichal. Dolichol + NADP+ <=> Dolichal + NADPH + H+ (R13403, EC 1.1.1.441). Catalysed by polyprenol dehydrogenase [NAD(P)H]: DHRSX (103804263).
Dolichal <=> ditrans,polycis-Polyprenal. Dolichal + NADP+ <=> ditrans,polycis-Polyprenal + NADPH + H+ (R13444, EC 1.3.1.94). Catalysed by 3-oxo-5-alpha-steroid 4-dehydrogenase 3 / polyprenol reductase: SRD5A3.
C22972 <=> C22966 + Hexadecanoic acid. C22972 + H2O <=> C22966 + Hexadecanoic acid (R12687, EC 3.-.-.-). Catalysed by GPI inositol-deacylase: PGAP1.
Type II A antigen <=> III3,IV2Fuca,IV3GalNAca-nLc4-Cer. Type II A antigen + GDP-L-fucose <=> III3,IV2Fuca,IV3GalNAca-nLc4-Cer + GDP (R13173, EC 2.4.1.65). Catalysed by galactoside 3(4)-fucosyltransferase 3: 103799887.
5alpha-Pregnane-3,20-dione <=> 5alpha-Pregnan-17alpha-ol-3,20-dione. 5alpha-Pregnane-3,20-dione + [Reduced NADPH---hemoprotein reductase] + Oxygen <=> 5alpha-Pregnan-17alpha-ol-3,20-dione + [Oxidized NADPH---hemoprotein reductase] + H2O (R13212, EC 1.14.14.19). Catalysed by steroid 17alpha-monooxygenase / 17alpha-hydroxyprogesterone deacetylase: 103809385.
(GlcN)1 (Man)3 (EtN)2 (P)2 (protein)1 (Ino-P)1 <=> (GalNAc)1 (GlcN)1 (Man)3 (EtN)2 (P)2 (protein)1 (Ino-P)1. UDP-N-acetyl-D-galactosamine + G13046 <=> UDP + G13350 (R13390). Catalysed by post-GPI attachment to proteins factor 4: PGAP4 (103800662).
Polyprenol <=> ditrans,polycis-Polyprenal. Polyprenol + NAD+ <=> ditrans,polycis-Polyprenal + NADH + H+ (R13402, EC 1.1.1.441). Catalysed by polyprenol dehydrogenase [NAD(P)H]: DHRSX.
21-Deoxycortisol <=> 11beta-Hydroxyandrost-4-ene-3,17-dione. 21-Deoxycortisol + [Reduced NADPH---hemoprotein reductase] + Oxygen <=> 11beta-Hydroxyandrost-4-ene-3,17-dione + Acetate + [Oxidized NADPH---hemoprotein reductase] + H2O (R13460, EC 1.14.14.32). Catalysed by steroid 17alpha-monooxygenase / 17alpha-hydroxyprogesterone deacetylase: 103809385.
Acyl-[acyl-carrier protein] + Malonyl-[acyl-carrier protein] <=> 3-Oxoacyl-[acyl-carrier protein] + CO2 + Acyl-carrier protein (R02768, EC 2.3.1.179). Catalysed by 3-oxoacyl-[acyl-carrier-protein] synthase II: OXSM.

## Other genes on the map
103809321: cytochrome b-c1 complex subunit Rieske, mitochondrial [K00411; EC 7.1.1.8]
103811581: cytochrome b-c1 complex subunit 1, mitochondrial-like [K00414]
103802622: cytochrome b-c1 complex subunit 2, mitochondrial [K00415]
103804575: LOW QUALITY PROTEIN: cytochrome b-c1 complex subunit 6, mitochondrial-like [K00416]
103806011: cytochrome b-c1 complex subunit 7 [K00417]
103810354: cytochrome b-c1 complex subunit 8-like [K00418]
103811663: cytochrome b-c1 complex subunit 10 [K00420]
SCD5 (103801791): stearoyl-CoA desaturase 5 [K00507; EC 1.14.19.1]
103803761: acyl-CoA desaturase-like [K00507; EC 1.14.19.1]
B3GAT1 (103799692): galactosylgalactosylxylosylprotein 3-beta-glucuronosyltransferase 1 [K00735; EC 2.4.1.135]
103810895: galactosylgalactosylxylosylprotein 3-beta-glucuronosyltransferase 1-like [K00735; EC 2.4.1.135]
ST6GAL2 (103803859): LOW QUALITY PROTEIN: beta-galactoside alpha-2,6-sialyltransferase 2 [K00779; EC 2.4.3.1]
ATP4B (103797643): potassium-transporting ATPase subunit beta [K01543; EC 7.2.2.19]
ATP12A (103800232): potassium-transporting ATPase alpha chain 2 [K01544; EC 7.2.2.19]
GLCE (103805831): D-glucuronyl C5-epimerase [K01793; EC 5.1.3.17]
ATP5PB (103812222): ATP synthase F(0) complex subunit B1, mitochondrial [K02127]
ATP5MC3 (103802639): ATP synthase F(0) complex subunit C3, mitochondrial [K02128]
ATP5MC1 (103808873): ATP synthase F(0) complex subunit C1, mitochondrial [K02128]
ATP5MF (103804626): ATP synthase subunit f, mitochondrial [K02130]
ATP5PF (103801631): ATP synthase-coupling factor 6, mitochondrial [K02131]
103798006: LOW QUALITY PROTEIN: ATP synthase subunit alpha, mitochondrial-like [K02132]
103807964: ATP synthase subunit alpha, mitochondrial-like [K02132]
ATP5F1B (103801207): ATP synthase subunit beta, mitochondrial [K02133; EC 7.1.2.2]
ATP5F1D (103800462): ATP synthase subunit delta, mitochondrial [K02134]
ATP5F1E (103802243): ATP synthase subunit epsilon, mitochondrial [K02135]
ATP5F1C (103798073): LOW QUALITY PROTEIN: ATP synthase subunit gamma, mitochondrial [K02136]
ATP5PD (103811959): ATP synthase subunit d, mitochondrial isoform X1 [K02138]
ATP6V1H (103807270): V-type proton ATPase subunit H isoform X1 [K02144]
ATP6V1A (103803324): V-type proton ATPase catalytic subunit [K02145; EC 7.1.2.2]
ATP6V0D1 (103798934): V-type proton ATPase subunit d 1 [K02146]
103801862: V-type proton ATPase subunit d 2 [K02146]
ATP6V1B2 (103804322): V-type proton ATPase subunit B, brain isoform [K02147]
103810642: V-type proton ATPase subunit B, kidney isoform-like [K02147]
ATP6V1C2 (103798092): V-type proton ATPase subunit [K02148]
ATP6V1C1 (103805462): V-type proton ATPase subunit [K02148]
ATP6V1D (103810589): V-type proton ATPase subunit [K02149]
ATP6V1E1 (103798944): V-type proton ATPase subunit E 1 isoform X1 [K02150]
ATP6V1G1 (103800269): V-type proton ATPase subunit G 1 [K02152]
ATP6V1G3 (103807824): V-type proton ATPase subunit G 3 [K02152]
103800807: LOW QUALITY PROTEIN: V-type proton ATPase 116 kDa subunit a isoform 3-like [K02154]
ATP6V0A2 (103805698): V-type proton ATPase 116 kDa subunit a isoform 2 [K02154]
ATP6V0A4 (103807691): V-type proton ATPase 116 kDa subunit a isoform 4 [K02154]
ATP6V0A1 (103809427): V-type proton ATPase 116 kDa subunit a isoform 1 [K02154]
ATP6V0C (103803188): V-type proton ATPase 16 kDa proteolipid subunit [K02155]
103802392: cytochrome c oxidase subunit 4 isoform 1, mitochondrial [K02263]
103799301: cytochrome c oxidase subunit 5A, mitochondrial [K02264]
103805903: cytochrome c oxidase subunit 5B, mitochondrial [K02265]
103808045: cytochrome c oxidase subunit 6A1, mitochondrial [K02266]
103803061: cytochrome c oxidase subunit 6C [K02268]
103797983: cytochrome c oxidase subunit 7A2, mitochondrial [K02270]
COX7A2L (103808643): cytochrome c oxidase subunit 7A-related protein, mitochondrial [K02270]
103805927: cytochrome c oxidase subunit 7B, mitochondrial-like [K02271]
103803111: cytochrome c oxidase subunit 7C, mitochondrial [K02272]
GNPDA2 (103803364): glucosamine-6-phosphate isomerase 2 isoform X1 [K02564; EC 3.5.99.6]
103806833: glucosamine-6-phosphate isomerase 1 [K02564; EC 3.5.99.6]
NDST1 (103806666): bifunctional heparan sulfate N-deacetylase/N-sulfotransferase 1 [K02576; EC 3.5.1.-, 2.8.2.8]
NDST2 (103806874): bifunctional heparan sulfate N-deacetylase/N-sulfotransferase 2 isoform X1 [K02577; EC 3.5.1.-, 2.8.2.8]
NDST3 (103811573): bifunctional heparan sulfate N-deacetylase/N-sulfotransferase 3 [K02578; EC 3.5.1.-, 2.8.2.8]
NDST4 (103803438): bifunctional heparan sulfate N-deacetylase/N-sulfotransferase 4 [K02579; EC 3.5.1.-, 2.8.2.8]
SLC33A1 (103802821): LOW QUALITY PROTEIN: acetyl-coenzyme [K03372; EC 2.3.1.-]
ATP6V0B (103798460): V-type proton ATPase 21 kDa proteolipid subunit [K03661]
ATP6AP1 (103811194): V-type proton ATPase subunit S1 [K03662]
ST3GAL6 (103797844): type 2 lactosamine alpha-2,3-sialyltransferase isoform X1 [K03792; EC 2.4.3.6]
NDUFS4 (103803180): NADH dehydrogenase [ubiquinone] iron-sulfur protein 4, mitochondrial [K03937]
NDUFS6 (103809574): NADH dehydrogenase [ubiquinone] iron-sulfur protein 6, mitochondrial [K03939]
NDUFV3 (103798617): NADH dehydrogenase [ubiquinone] flavoprotein 3, mitochondrial [K03944]
NDUFA2 (103800042): NADH dehydrogenase [ubiquinone] 1 alpha subcomplex subunit 2 [K03946]
103808733: NADH dehydrogenase [ubiquinone] 1 alpha subcomplex subunit 4-like [K03948]
NDUFA5 (103802965): NADH dehydrogenase [ubiquinone] 1 alpha subcomplex subunit 5 [K03949]
NDUFA6 (103802532): NADH dehydrogenase [ubiquinone] 1 alpha subcomplex subunit 6 [K03950]
NDUFA8 (103798420): NADH dehydrogenase [ubiquinone] 1 alpha subcomplex subunit 8 [K03952]
NDUFA9 (103805676): NADH dehydrogenase [ubiquinone] 1 alpha subcomplex subunit 9, mitochondrial [K03953]
NDUFA10 (103800665): NADH dehydrogenase [ubiquinone] 1 alpha subcomplex subunit 10, mitochondrial [K03954]
NDUFA11 (103810087): NADH dehydrogenase [ubiquinone] 1 alpha subcomplex subunit 11 [K03956]
NDUFB1 (103808165): NADH dehydrogenase [ubiquinone] 1 beta subcomplex subunit 1 [K03957]
NDUFB3 (103805614): NADH dehydrogenase [ubiquinone] 1 beta subcomplex subunit 3 [K03959]
NDUFB4 (103810856): NADH dehydrogenase [ubiquinone] 1 beta subcomplex subunit 4 [K03960]
NDUFB5 (103805012): NADH dehydrogenase [ubiquinone] 1 beta subcomplex subunit 5, mitochondrial [K03961]
NDUFB8 (103805146): NADH dehydrogenase [ubiquinone] 1 beta subcomplex subunit 8, mitochondrial [K03964]
NDUFB10 (103797862): NADH dehydrogenase [ubiquinone] 1 beta subcomplex subunit 10 [K03966]
NDUFC2 (103803712): NADH dehydrogenase [ubiquinone] 1 subunit C2 [K03968]
PIGK (103811301): GPI-anchor transamidase [K05290]
PIGS (103804616): GPI transamidase component PIG-S [K05291]
PIGT (103807945): GPI transamidase component PIG-T [K05292]
PIGU (103800146): phosphatidylinositol glycan anchor biosynthesis class U protein [K05293]
103804979: cytochrome c [K08738]
B4GALNT4 (103800365): N-acetyl-beta-glucosaminyl-glycoprotein 4-beta-N-acetylgalactosaminyltransferase 1 [K09657; EC 2.4.1.244]
CHST8 (103804099): carbohydrate sulfotransferase 8 [K09672; EC 2.8.2.-]
CHST9 (103802605): carbohydrate sulfotransferase 9 [K09673; EC 2.8.2.-]
CHST10 (103802273): carbohydrate sulfotransferase 10 [K09674; EC 2.8.2.-]
103805394: fatty acid desaturase 1-like [K10224; EC 1.14.19.44]
103805395: fatty acid desaturase 1-like [K10224; EC 1.14.19.44]
103810955: fatty acid desaturase 1-like [K10224; EC 1.14.19.44]
NDUFA13 (103801610): NADH dehydrogenase [ubiquinone] 1 alpha subcomplex subunit 13 [K11353]
PFKFB2 (103811386): 6-phosphofructo-2-kinase/fructose-2, 6-bisphosphatase 2 [K19029; EC 2.7.1.105, 3.1.3.46]
103801724: 6-phosphofructo-2-kinase/fructose-2, 6-bisphosphatase 4 isoform X1 [K19030; EC 2.7.1.105, 3.1.3.46]

## Modules complete in this genome
Steroid hormone biosynthesis, cholesterol => pregnenolone => progesterone (M00107)
C19/C18-Steroid hormone biosynthesis, pregnenolone => androstenedione => estrone (M00110)
Serine biosynthesis, glycerate-3P => serine (M00020)
GABA (gamma-Aminobutyrate) shunt (M00027)
Thyroid hormone biosynthesis, tyrosine => triiodothyronine/thyroxine (M00043)
C10-C20 isoprenoid biosynthesis, non-plant eukaryotes (M00367)
Urea cycle (M00029)
Methionine degradation (M00035)
Ubiquinone biosynthesis, eukaryotes, 4-hydroxybenzoate + polyprenyl-PP => ubiquinone (M00128)
Ascorbate biosynthesis, animals, glucose-1P => ascorbate (M00129)
Pyrimidine degradation, uracil => beta-alanine, thymine => 3-aminoisobutanoate (M00046)
Adenine ribonucleotide biosynthesis, IMP => ADP,ATP (M00049)
Guanine ribonucleotide biosynthesis, IMP => GDP,GTP (M00050)
Pyrimidine ribonucleotide biosynthesis, UMP => UDP/UTP,CDP/CTP (M00052)
Inositol phosphate metabolism, Ins(1,3,4)P3 => phytate (M00132)
Polyamine biosynthesis, arginine => ornithine => putrescine (M00134)
Deoxyribonucleotide biosynthesis, ADP/GDP/CDP/UDP => dATP/dGTP/dCTP/dUTP (M00053)
beta-Oxidation, acyl-CoA synthesis (M00086)
GABA biosynthesis, eukaryotes, putrescine => GABA (M00135)
Lactosylceramide biosynthesis (M00066)
C1-unit interconversion, eukaryotes (M00141)
N-glycan precursor biosynthesis (M00055)
Glycosaminoglycan biosynthesis, chondroitin sulfate backbone (M00058)
Glycosaminoglycan biosynthesis, heparan sulfate backbone (M00059)
Cysteine biosynthesis, homocysteine + serine => cysteine (M00338)
Melatonin biosynthesis, animals, tryptophan => serotonin => melatonin (M00037)
Tryptophan metabolism, tryptophan => kynurenine => 2-aminomuconate (M00038)
Tyrosine degradation, tyrosine => homogentisate (M00044)
Histidine degradation, histidine => N-formiminoglutamate => glutamate (M00045)
Creatine pathway (M00047)
Citrate cycle, first carbon oxidation, oxaloacetate => 2-oxoglutarate (M00010)
Glycolysis, core module involving three-carbon compounds (M00002)
Gluconeogenesis, oxaloacetate => fructose-6P (M00003)
Pentose phosphate pathway (Pentose phosphate cycle) (M00004)
PRPP biosynthesis, ribose-5P => PRPP (M00005)
Pentose phosphate pathway, oxidative phase, glucose-6P => ribulose-5P (M00006)
Glycolysis (Embden-Meyerhof pathway), glucose => pyruvate (M00001)
Glutathione biosynthesis, glutamate => glutathione (M00118)
Pentose phosphate pathway, non-oxidative phase, fructose-6P => ribose-5P (M00007)
Cholecalciferol biosynthesis (M00103)
Glucuronate pathway (uronate pathway) (M00014)
Proline biosynthesis, glutamate => proline (M00015)
Acylglycerol degradation (M00098)
Sphingosine biosynthesis (M00099)
Propanoyl-CoA metabolism, propanoyl-CoA => succinyl-CoA (M00741)
UDP-Glc biosynthesis, Glc => UDP-Glc (M00549)
Betaine biosynthesis, choline => betaine (M00555)
Glycine cleavage system (M00621)
Galactose degradation, Leloir pathway, galactose => alpha-D-glucose-1P (M00632)
UDP-Gal biosynthesis, Gal => UDP-Gal (M00554)
Sulfoglycolipids biosynthesis, ceramide/1-alkyl-2-acylglycerol => sulfatide/seminolipid (M00067)
Glycosphingolipid biosynthesis, globo-series, LacCer => Gb4Cer (M00068)
Glycosphingolipid biosynthesis, ganglio series, LacCer => GT3 (M00069)
Glycosphingolipid biosynthesis, lacto-series, LacCer => Lc4Cer (M00070)
Glycosphingolipid biosynthesis, neolacto-series, LacCer => nLc4Cer (M00071)
N-glycan biosynthesis, complex type (M00075)
Keratan sulfate degradation (M00079)
Fatty acid biosynthesis, initiation (M00082)
Fatty acid biosynthesis, elongation (M00083)
Pyruvate oxidation, pyruvate => acetyl-CoA (M00307)
Fatty acid elongation in mitochondria (M00085)
beta-Oxidation (M00087)
Triacylglycerol biosynthesis (M00089)
Phosphatidylcholine (PC) biosynthesis, choline => PC (M00090)
Phosphatidylcholine (PC) biosynthesis, PE => PC (M00091)
Phosphatidylethanolamine (PE) biosynthesis, ethanolamine => PE (M00092)
Ceramide biosynthesis (M00094)
beta-Oxidation, peroxisome, VLCFA (M00861)
Arginine biosynthesis, ornithine => arginine (M00844)
Glycogen degradation, glycogen => glucose-6P (M00855)
Glycogen biosynthesis, glucose-1P => glycogen/starch (M00854)
UDP-GlcNAc biosynthesis, eukaryotes, Fru-6P => UDP-GlcNAc (M00892)
beta-Oxidation, peroxisome, tri/dihydroxycholestanoyl-CoA => choloyl/chenodeoxycholoyl-CoA (M00862)
Pyrimidine deoxyribonucleotide biosynthesis, UDP => dTTP (M00938)
Proline degradation, proline => glutamate (M00970)
Proline metabolism (M00972)
CMP-Neu5Ac/Neu5Gc biosynthesis, animals, UDP-GlcNAc => CMP-Neu5Ac => CMP-Neu5Gc (M00955)
Betaine metabolism, animals, betaine => glycine (M00974)
Adenine ribonucleotide degradation, AMP => Urate (M00958)
GDP-Man biosynthesis, Man => GDP-Man (M01015)
GDP-L-Fuc biosynthesis, L-Fuc => GDP-L-Fuc (M01001)
GDP-Man biosynthesis, Fru-6P => GDP-Man (M01000)
C19-Steroid hormone biosynthesis, pregnenolone => testosterone => dihydrotestosterone (M00976)

## Related pathways
Glycolysis / Gluconeogenesis; Citrate cycle (TCA cycle); Pentose phosphate pathway; Pentose and glucuronate interconversions; Fructose and mannose metabolism; Galactose metabolism; Ascorbate and aldarate metabolism; Fatty acid biosynthesis; Fatty acid elongation; Fatty acid degradation; Steroid biosynthesis; Primary bile acid biosynthesis; Ubiquinone and other terpenoid-quinone biosynthesis; Steroid hormone biosynthesis; Oxidative phosphorylation; Arginine biosynthesis; Purine metabolism; Caffeine metabolism; Pyrimidine metabolism; Alanine, aspartate and glutamate metabolism; Glycine, serine and threonine metabolism; Cysteine and methionine metabolism; Valine, leucine and isoleucine degradation; Valine, leucine and isoleucine biosynthesis; Lysine degradation; Arginine and proline metabolism; Histidine metabolism; Tyrosine metabolism; Phenylalanine metabolism; Tryptophan metabolism; Phenylalanine, tyrosine and tryptophan biosynthesis; beta-Alanine metabolism; Taurine and hypotaurine metabolism; Phosphonate and phosphinate metabolism; Selenocompound metabolism; D-Amino acid metabolism; Glutathione metabolism; Starch and sucrose metabolism; N-Glycan biosynthesis; Other glycan degradation; Mucin type O-glycan biosynthesis; Various types of N-glycan biosynthesis; Other types of O-glycan biosynthesis; Mannose type O-glycan biosynthesis; Amino sugar and nucleotide sugar metabolism; Neomycin, kanamycin and gentamicin biosynthesis; Glycosaminoglycan degradation; Glycosaminoglycan biosynthesis - chondroitin sulfate / dermatan sulfate; Glycosaminoglycan biosynthesis - keratan sulfate; Glycosaminoglycan biosynthesis - heparan sulfate / heparin; Glycerolipid metabolism; Inositol phosphate metabolism; Glycosylphosphatidylinositol (GPI)-anchor biosynthesis; Glycerophospholipid metabolism; Ether lipid metabolism; Arachidonic acid metabolism; Linoleic acid metabolism; alpha-Linolenic acid metabolism; Sphingolipid metabolism; Glycosphingolipid biosynthesis - lacto and neolacto series; Glycosphingolipid biosynthesis - globo and isoglobo series; Glycosphingolipid biosynthesis - ganglio series; Pyruvate metabolism; Glyoxylate and dicarboxylate metabolism; Propanoate metabolism; Butanoate metabolism; One carbon pool by folate; Thiamine metabolism; Riboflavin metabolism; Vitamin B6 metabolism; Nicotinate and nicotinamide metabolism; Pantothenate and CoA biosynthesis; Biotin metabolism; Lipoic acid metabolism; Folate biosynthesis; Retinol metabolism; Porphyrin metabolism; Terpenoid backbone biosynthesis; Nitrogen metabolism; Sulfur metabolism; Metabolism of xenobiotics by cytochrome P450; Drug metabolism - cytochrome P450; Drug metabolism - other enzymes; Biosynthesis of unsaturated fatty acids
